Cardiolipin Biosynthesis CL(i-13:0/i-18:0/a-15:0/a-15:0) (SMP0058875, PW059804)

Organism: Homo sapiens
Category: Disease

Reactions and transport
1. NADH + Dihydroxyacetone phosphate + Hydrogen Ion => NAD + Glycerol 3-phosphate; catalysed by Glycerol-3-phosphate dehydrogenase [NAD(+)], cytoplasmic (GPD1)
2. Isotridecanoyl-CoA + Glycerol 3-phosphate => Coenzyme A + LPA(i-13:0/0:0); catalysed by Glycerol-3-phosphate acyltransferase 1, mitochondrial (GPAM)
3. LPA(i-13:0/0:0) + Isooctadecanoyl-CoA => Coenzyme A + PA(i-13:0/i-18:0); catalysed by 1-acyl-sn-glycerol-3-phosphate acyltransferase epsilon (AGPAT5)
4. Cytidine triphosphate + PA(i-13:0/i-18:0) => CDP-DG(i-13:0/i-18:0) + Pyrophosphate; catalysed by Phosphatidate cytidylyltransferase 2 (CDS2); EC 2.7.7.41
5. CDP-DG(i-13:0/i-18:0) + Glycerol 3-phosphate => Cytidine monophosphate + PGP(i-13:0/i-18:0); catalysed by CDP-diacylglycerol--glycerol-3-phosphate 3-phosphatidyltransferase, mitochondrial (PGS1); EC 2.7.8.5
6. PGP(i-13:0/i-18:0) + Water => PG(i-13:0/i-18:0) + Phosphate; catalysed by Phosphatidylglycerophosphatase and protein-tyrosine phosphatase 1 (PTPMT1)
7. PG(i-13:0/i-18:0) + CDP-DG(a-15:0/a-15:0) => Cytidine monophosphate + CL(i-13:0/i-18:0/a-15:0/a-15:0); catalysed by Cardiolipin synthase (CRLS1)

Linked pathways
Glycolysis via Dihydroxyacetone phosphate

Proteins
Phosphatidate cytidylyltransferase 2 (CDS2, O95674); Cardiolipin synthase (CRLS1, Q9UJA2); CDP-diacylglycerol--glycerol-3-phosphate 3-phosphatidyltransferase, mitochondrial (PGS1, Q32NB8); Glycerol-3-phosphate acyltransferase 1, mitochondrial (GPAM, Q9HCL2); Glycerol-3-phosphate dehydrogenase [NAD(+)], cytoplasmic (GPD1, P21695); Phosphatidylglycerophosphatase and protein-tyrosine phosphatase 1 (PTPMT1, Q8WUK0); 1-acyl-sn-glycerol-3-phosphate acyltransferase epsilon (AGPAT5, Q9NUQ2)

Metabolites
CDP-DG(a-15:0/a-15:0); CDP-DG(i-13:0/i-18:0); CL(i-13:0/i-18:0/a-15:0/a-15:0); Coenzyme A; Cytidine monophosphate; Cytidine triphosphate; Dihydroxyacetone phosphate; Glycerol 3-phosphate; Hydrogen Ion; Isooctadecanoyl-CoA; Isotridecanoyl-CoA; LPA(i-13:0/0:0); NAD; NADH; PA(i-13:0/i-18:0); PG(i-13:0/i-18:0); PGP(i-13:0/i-18:0); Phosphate; Pyrophosphate; Water

Description
Cardiolipin (CL) is an important component of the inner mitochondrial membrane where it constitutes about 20% of the total lipid composition. It is essential for the optimal function of numerous enzymes that are involved in mitochondrial energy metabolism. (Wikipedia) Cardiolipin biosynthesis occurs mainly in the mitochondria, but there also exists an alternative synthesis route for CDP-diacylglycerol that takes place in the endoplasmic reticulum. This second route may supplement this pathway. All membrane-localized enzymes are coloured dark green in the image. First, dihydroxyacetone phosphate (or glycerone phosphate) from glycolysis is used by the cytosolic enzyme glycerol-3-phosphate dehydrogenase [NAD(+)] to synthesize sn-glycerol 3-phosphate. Second, the mitochondrial outer membrane enzyme glycerol-3-phosphate acyltransferase esterifies an acyl-group to the sn-1 position of sn-glycerol 3-phosphate to form 1-acyl-sn-glycerol 3-phosphate (lysophosphatidic acid or LPA). Third, the enzyme 1-acyl-sn-glycerol-3-phosphate acyltransferase converts LPA into phosphatidic acid (PA or 1,2-diacyl-sn-glycerol 3-phosphate) by esterifying an acyl-group to the sn-2 position of the glycerol backbone. PA is then transferred to the inner mitochondrial membrane to continue cardiolipin synthesis. Fourth, magnesium-dependent phosphatidate cytidylyltransferase catalyzes the conversion of PA into CDP-diacylglycerol. Fifth, CDP-diacylglycerol--glycerol-3-phosphate 3-phosphatidyltransferase synthesizes phosphatidylglycerophosphate (PGP). Sixth, phosphatidylglycerophosphatase and protein-tyrosine phosphatase dephosphorylates PGP to form phosphatidylglycerol (PG). Last, cardiolipin synthase catalyzes the synthesis of cardiolipin by transferring a phosphatidyl group from a second CDP-diacylglycerol to PG. It requires a divalent metal cation cofactor. Newly synthesized cardiolipins undergo remodeling, a process carried out by the enzyme tafazzin. A mutated tafazzin gene disrupts this post-synthetic remodeling and causes Barth syndrome (BTHS), an X-linked human disease (PMID: 16973164). BTHS patients seem to lack acyl specificity and consequently, many potential cardiolipin species can exist (PMID: 16226238).

References
PMID 16678169, PMID 21173190, PMID 22409430, PMID 18238778, PMID 16460752, PMID 24549054, PMID 7772607, PMID 14702039, PMID 17974005